# Pyruvate metabolism - Borreliella burgdorferi N40
KEGG pathway bbn00620
Organism: Borreliella burgdorferi N40 (Prokaryotes > Bacteria > Spirochaetota > Borreliella)
Derived from the reference map by orthology, which does not show that the pathway is active here.
Class: Metabolism > Carbohydrate metabolism

## Phosphate acetyltransferase-acetate kinase pathway, acetyl-CoA => acetate (module M00579, complete in this genome)
Step 1: Acetyl-CoA <=> Acetyl phosphate. Acetyl-CoA + Orthophosphate <=> CoA + Acetyl phosphate (R00230, EC 2.3.1.8). Catalysed by phosphate acetyltransferase: pta (BbuN40_0589).
Step 2: Acetyl phosphate <=> Acetate. ATP + Acetate <=> ADP + Acetyl phosphate (R00315, EC 2.7.2.1). Catalysed by acetate kinase: ackA (BbuN40_0622).

## Further reactions
* Phosphoenolpyruvate => Pyruvate. ATP + Pyruvate <=> ADP + Phosphoenolpyruvate (R00200, EC 2.7.1.40). Catalysed by pyruvate kinase: pyk (BbuN40_0348).
* Acetyl phosphate => Acetate. Acetyl phosphate + H2O <=> Acetate + Orthophosphate (R00317, EC 3.6.1.7). Catalysed by acylphosphatase: BbuN40_B01.
* Acetyl-CoA => Acetoacetyl-CoA. 2 Acetyl-CoA <=> CoA + Acetoacetyl-CoA (R00238, EC 2.3.1.9). Catalysed by acetyl-CoA C-acetyltransferase: BbuN40_0109.
* Phosphoenolpyruvate => Pyruvate. Nucleoside triphosphate + Pyruvate <=> NDP + Phosphoenolpyruvate (R02320, EC 2.7.1.40). Catalysed by pyruvate kinase: pyk.
* (S)-Lactate <=> Pyruvate. (S)-Lactate + NAD+ <=> Pyruvate + NADH + H+ (R00703, EC 1.1.1.27). Catalysed by L-lactate dehydrogenase: BbuN40_0087.

## Modules complete in this genome
* Phosphate acetyltransferase-acetate kinase pathway, acetyl-CoA => acetate (M00579)
